28141.1048 (emmamglass/ProbioticsAndWomensHealth): Fatty acid biosynthesis
Organism: Cronobacter sakazakii
41 reactions and 23 genes.
The model file names no subsystems; reactions are grouped by the subsystem or pathway that their identifiers have in BiGG, VMH, KEGG or MetaCyc, so a group may be only a fragment of its pathway.
The model names genes by KEGG entries, such as dwd:DSCW_59070. These are probably homologs, not this organism's own genes.

reaction | equation | compartment | EC | gene rule | PMID
rxn31257_c: (3R)-3-Hydroxypalmitoyl-[acyl-carrier-protein]:NADP+ oxidoreductase | R-3-hydroxypalmitoyl-acyl-carrierprotein- + NADP + 2 H+ <=> 3-oxohexadecanoyl-acp + NADPH | cytosol | 1.1.1.100, 2.3.1.85, 2.3.1.86 | dwd:DSCW_59070 or bcj:BCAM2578 or hyd:PK28_12365 or lyb:C3943_21880 or ster:AOA14_04355 or bbe:BBR47_56790 or ffa:FFWV33_19080 or sthr:BXT84_06035 or esa:ESA_02252 | -
rxn31276_c: 3-oxoacyl-[acyl-carrier-protein] synthase | Myristoyl-ACP + Malonyl-acyl-carrierprotein- <=> CO2 + 3-oxohexadecanoyl-acp + ACP | cytosol | 2.3.1.179, 2.3.1.180, 2.3.1.41 | csz:CSSP291_10650 or esa:ESA_00893 | -
rxn38482_c: 3-oxo-hexanoyl-[acyl-carrier protein] synthase | Butyryl-ACP + Malonyl-acyl-carrierprotein- <=> CO2 + 3-Oxohexanoyl-[acp] + ACP | cytosol | 2.3.1.179, 2.3.1.180, 2.3.1.41 | csz:CSSP291_10650 or esa:ESA_00893 | -
rxn38484_c: 3-Hydroxyhexanoyl-[Acyl-Carrier Protein] Reductase | D-3-Hydroxyhexanoyl-[acp] + NADP <=> 3-Oxohexanoyl-[acp] + NADPH | cytosol | 1.1.1.100, 2.3.1.85, 2.3.1.86 | dwd:DSCW_59070 or bcj:BCAM2578 or hyd:PK28_12365 or lyb:C3943_21880 or ster:AOA14_04355 or bbe:BBR47_56790 or ffa:FFWV33_19080 or sthr:BXT84_06035 or esa:ESA_02252 | -
rxn38486_c: 3-oxo-decanoyl-[acyl-carrier protein] synthase | Octanoyl-ACP + Malonyl-acyl-carrierprotein- <=> CO2 + 3-oxodecanoyl-acp + ACP | cytosol | 2.3.1.179, 2.3.1.180, 2.3.1.41 | csz:CSSP291_10650 or esa:ESA_00893 | -
rxn31255_c: (3R)-3-Hydroxydecanoyl-[acyl-carrier-protein]:NADP+ oxidoreductase | (R)-3-Hydroxydecanoyl-[acyl-carrier protein] + NADP <=> 3-oxodecanoyl-acp + NADPH + H+ | cytosol | 1.1.1.100, 2.3.1.85, 2.3.1.86 | dwd:DSCW_59070 or bcj:BCAM2578 or hyd:PK28_12365 or lyb:C3943_21880 or ster:AOA14_04355 or bbe:BBR47_56790 or ffa:FFWV33_19080 or sthr:BXT84_06035 or esa:ESA_02252 | -
rxn38490_c: Beta-Ketoacyl-Acp Synthetase | Dodecanoyl-ACP + Malonyl-acyl-carrierprotein- <=> CO2 + 3-oxotetradecanoyl-acp + ACP | cytosol | 2.3.1.179, 2.3.1.180, 2.3.1.41 | csz:CSSP291_10650 or esa:ESA_00893 | -
rxn38492_c: 3-Oxo-Meristoyl-[Acyl-Carrier Protein] Reductase | HMA + NADP <=> 3-oxotetradecanoyl-acp + NADPH | cytosol | 1.1.1.100, 2.3.1.85, 2.3.1.86 | dwd:DSCW_59070 or bcj:BCAM2578 or hyd:PK28_12365 or lyb:C3943_21880 or ster:AOA14_04355 or bbe:BBR47_56790 or ffa:FFWV33_19080 or sthr:BXT84_06035 or esa:ESA_02252 | -
rxn38485_c: 3-oxo-octanoyl-[acyl-carrier protein] synthase | Hexanoyl-ACP + H+ + Malonyl-acyl-carrierprotein- <=> CO2 + 3-oxooctanoyl-acp + ACP | cytosol | 2.3.1.179, 2.3.1.180, 2.3.1.41 | csz:CSSP291_10650 or esa:ESA_00893 | -
rxn31256_c: (3R)-3-Hydroxyoctanoyl-[acyl-carrier-protein]:NADP+ oxidoreductase | (R)-3-Hydroxyoctanoyl-[acyl-carrier protein] + NADP <=> 3-oxooctanoyl-acp + NADPH + H+ | cytosol | 1.1.1.100, 2.3.1.85, 2.3.1.86 | dwd:DSCW_59070 or bcj:BCAM2578 or hyd:PK28_12365 or lyb:C3943_21880 or ster:AOA14_04355 or bbe:BBR47_56790 or ffa:FFWV33_19080 or sthr:BXT84_06035 or esa:ESA_02252 | -
rxn37965_c: Acetoacetyl-[Acyl-Carrier Protein] Synthase | Acetyl-ACP + Malonyl-acyl-carrierprotein- <=> CO2 + Acetoacetyl-ACP + ACP | cytosol | 2.3.1.179, 2.3.1.180, 2.3.1.41 | csz:CSSP291_10650 or esa:ESA_00893 | -
rxn31254_c: (3R)-3-Hydroxybutanoyl-[acyl-carrier protein]:NADP+ oxidoreductase | (R)-3-Hydroxybutanoyl-[acyl-carrier protein] + NADP <=> Acetoacetyl-ACP + NADPH | cytosol | 1.1.1.100, 2.3.1.85, 2.3.1.86 | dwd:DSCW_59070 or bcj:BCAM2578 or hyd:PK28_12365 or lyb:C3943_21880 or ster:AOA14_04355 or bbe:BBR47_56790 or ffa:FFWV33_19080 or sthr:BXT84_06035 or esa:ESA_02252 | -
rxn38487_c: 3-oxo-dodecanoyl-[acyl-carrier protein] synthase | Decanoyl-ACP + Malonyl-acyl-carrierprotein- <=> CO2 + 3-oxododecanoyl-acp + ACP | cytosol | 2.3.1.179, 2.3.1.180, 2.3.1.41 | csz:CSSP291_10650 or esa:ESA_00893 | -
rxn38489_c: 3-Oxo-Dodecanoyl-[Acyl-Carrier Protein] Reductase | D-3-Hydroxydodecanoyl-[acp] + NADP <=> 3-oxododecanoyl-acp + NADPH | cytosol | 1.1.1.100, 2.3.1.85, 2.3.1.86 | dwd:DSCW_59070 or bcj:BCAM2578 or hyd:PK28_12365 or lyb:C3943_21880 or ster:AOA14_04355 or bbe:BBR47_56790 or ffa:FFWV33_19080 or sthr:BXT84_06035 or esa:ESA_02252 | -
rxn30096_c: 3-Oxoacyl-[Acyl-Carrier-Protein] Synthase Homolog | hexadecanoyl-acp + H+ + Malonyl-acyl-carrierprotein- <=> 3-Oxostearoyl-[acp] + CO2 + ACP | cytosol | 2.3.1.-, 2.3.1.179, 2.3.1.41 | csz:CSSP291_10650 or esa:ESA_00893 | -
rxn30156_c: FabD | H+ + Malonyl-CoA + ACP <=> CoA + Malonyl-acyl-carrierprotein- | cytosol | 2.3.1.39, 2.3.1.85, 2.3.1.86 | csj:CSK29544_03601 | -
rxn05349_c: acetyl-CoA:[acyl-carrier-protein] S-acetyltransferase | Acetyl-CoA + ACP <=> CoA + Acetyl-ACP | cytosol | 2.3.1.179, 2.3.1.180, 2.3.1.38 | - | -
rxn38011_c: ACCOACr | ATP + Acetyl-CoA + H2CO3 => ADP + Phosphate + H+ + Malonyl-CoA | cytosol | 6.4.1.2 | esa:ESA_03645 or esa:ESA_03644 or esa:ESA_00900 or esa:ESA_03156 | -
rxn37337_c: Acyl-Coenzyme A Ligase | Palmitate + ATP + CoA => Palmitoyl-CoA + PPi + AMP + H+ | cytosol | 6.2.1.3 | bgm:CAL15_20670 or atm:ANT_28660 or csj:CSK29544_02758 | -
rxn31323_c: Fatty-Acid Synthase | (R)-3-Hydroxyoctanoyl-[acyl-carrier protein] <=> (2E)-Octenoyl-[acp] + H2O | cytosol | 2.3.1.85, 2.3.1.86, 4.2.1.58 | esa:ESA_03161 or esa:ESA_02394 | -
rxn25746_c: Trans Oct-2-Enoyl-[Acp] Reductase | NAD + Octanoyl-ACP <=> NADH + H+ + (2E)-Octenoyl-[acp] | cytosol | 1.3.1.9, 2.3.1.86 | stk:STP_0206 or esa:ESA_01591 | -
rxn34718_c: Enoyl-[Acyl-Carrier-Protein] Reductase (Nadph) (N-C8:0) | NADPH + H+ + (2E)-Octenoyl-[acp] <=> NADP + Octanoyl-ACP | cytosol | 1.3.1.10, 1.3.1.39, 2.3.1.85 | esa:ESA_01591 | -
rxn31322_c: Fatty-Acid Synthase | D-3-Hydroxyhexanoyl-[acp] <=> (2E)-Hexenoyl-[acp] + H2O | cytosol | 2.3.1.85, 2.3.1.86, 4.2.1.58 | esa:ESA_03161 or esa:ESA_02394 | -
rxn25745_c: Trans Hex-2-Enoyl-[Acp]-Reductase | NAD + Hexanoyl-ACP <=> NADH + H+ + (2E)-Hexenoyl-[acp] | cytosol | 1.3.1.9, 2.3.1.86 | stk:STP_0206 or esa:ESA_01591 | -
rxn34717_c: Enoyl-[Acyl-Carrier-Protein] Reductase (Nadph) (N-C6:0) | NADPH + H+ + (2E)-Hexenoyl-[acp] <=> NADP + Hexanoyl-ACP | cytosol | 1.3.1.10, 1.3.1.39, 2.3.1.85 | esa:ESA_01591 | -
rxn31324_c: Fatty-Acid Synthase | (R)-3-Hydroxydecanoyl-[acyl-carrier protein] <=> (2E)-Decenoyl-[acp] + H2O + H+ | cytosol | 2.3.1.85, 2.3.1.86, 4.2.1.58 | esa:ESA_03161 or esa:ESA_02394 | -
rxn07455_c: decenoyl-[acyl-carrier-protein] delta2-trans-delta3-cis-isomerase | (2E)-Decenoyl-[acp] <=> cis-3-Decenoyl-[acyl-carrier protein] | cytosol | 5.3.3.14 | esa:ESA_02394 | -
rxn31272_c: 2enoyl-acp reductase (c10:0) | NAD + Decanoyl-ACP <=> NADH + 2 H+ + (2E)-Decenoyl-[acp] | cytosol | 1.3.1.9, 2.3.1.86 | stk:STP_0206 or esa:ESA_01591 | -
rxn34709_c: Enoyl-[Acyl-Carrier-Protein] Reductase (Nadph) (N-C10:0) | NADPH + 2 H+ + (2E)-Decenoyl-[acp] <=> NADP + Decanoyl-ACP | cytosol | 1.3.1.10, 2.3.1.85 | esa:ESA_01591 | -
rxn31321_c: Crotonoyl-[Acyl-Carrier-Protein] Hydratase | (R)-3-Hydroxybutanoyl-[acyl-carrier protein] <=> But-2-enoyl-[acyl-carrier protein] + H2O | cytosol | 4.2.1.58 | esa:ESA_03161 or esa:ESA_02394 | -
rxn31253_c: 2enoyl-acp reductase (c4:0) | NAD + Butyryl-ACP <=> NADH + 2 H+ + But-2-enoyl-[acyl-carrier protein] | cytosol | 1.3.1.9, 2.3.1.86 | stk:STP_0206 or esa:ESA_01591 | -
rxn34716_c: Enoyl-[Acyl-Carrier-Protein] Reductase (Nadph) (N-C4:0) | NADPH + 2 H+ + But-2-enoyl-[acyl-carrier protein] <=> NADP + Butyryl-ACP | cytosol | 1.3.1.10 | esa:ESA_01591 | -
rxn31325_c: Fatty-Acid Synthase | D-3-Hydroxydodecanoyl-[acp] <=> (2E)-Dodecenoyl-[acp] + H2O | cytosol | 2.3.1.85, 2.3.1.86, 4.2.1.58 | esa:ESA_03161 or esa:ESA_02394 | -
rxn25749_c: Trans Dodec-2-Enoyl-[Acp] Reductase | NAD + Dodecanoyl-ACP <=> NADH + 2 H+ + (2E)-Dodecenoyl-[acp] | cytosol | 1.3.1.9, 2.3.1.86 | stk:STP_0206 or esa:ESA_01591 | -
rxn34710_c: Enoyl-[Acyl-Carrier-Protein] Reductase (Nadph) (N-C12:0) | NADPH + 2 H+ + (2E)-Dodecenoyl-[acp] <=> NADP + Dodecanoyl-ACP | cytosol | 1.3.1.10, 1.3.1.39, 2.3.1.85 | esa:ESA_01591 | -
rxn31326_c: Fatty-Acid Synthase | HMA <=> (2E)-Tetradecenoyl-[acp] + H2O | cytosol | 2.3.1.85, 2.3.1.86, 4.2.1.59 | esa:ESA_03161 or esa:ESA_02394 | -
rxn31275_c: C-acyltransferase(decarboxylating, oxoacyl- and enoyl-reducing) | NAD + Myristoyl-ACP <=> NADH + 2 H+ + (2E)-Tetradecenoyl-[acp] | cytosol | 1.3.1.9, 2.3.1.86 | stk:STP_0206 or esa:ESA_01591 | -
rxn30116_c: C-acyltransferase(decarboxylating, oxoacyl- and enoyl-reducing and | NADP + Myristoyl-ACP <=> NADPH + 2 H+ + (2E)-Tetradecenoyl-[acp] | cytosol | 1.3.1.10, 2.3.1.85 | esa:ESA_01591 | -
rxn31327_c: Fatty-Acid Synthase | 2 H+ + R-3-hydroxypalmitoyl-acyl-carrierprotein- <=> (2E)-Hexadecenoyl-[acp] + H2O | cytosol | 2.3.1.85, 2.3.1.86, 4.2.1.61 | esa:ESA_03161 or esa:ESA_02394 | -
rxn31277_c: 2enoyl-acp reductase (c16:0) | NAD + hexadecanoyl-acp <=> NADH + H+ + (2E)-Hexadecenoyl-[acp] | cytosol | 1.3.1.9, 2.3.1.86 | stk:STP_0206 or esa:ESA_01591 | -
rxn31887_c: Hexadecanoyl-[Acyl-Carrier Protein:Malonyl-Coa | NADPH + H+ + (2E)-Hexadecenoyl-[acp] <=> NADP + hexadecanoyl-acp | cytosol | 1.3.1.10, 2.3.1.85 | esa:ESA_01591 | -

Genes: dwd:DSCW_59070, bcj:BCAM2578, hyd:PK28_12365, lyb:C3943_21880, ster:AOA14_04355, bbe:BBR47_56790, ffa:FFWV33_19080, sthr:BXT84_06035, esa:ESA_02252, esa:ESA_03645, esa:ESA_03644, esa:ESA_00900, esa:ESA_03156, bgm:CAL15_20670, atm:ANT_28660, csj:CSK29544_02758, esa:ESA_03161, esa:ESA_02394, csz:CSSP291_10650, esa:ESA_00893, stk:STP_0206, esa:ESA_01591, csj:CSK29544_03601